Central Metabolism in an organism or community that the file does not name
Subsystem of C1M14 (sirno/niche_expansion_data), a genome-scale metabolic model of an organism or community that the file does not name. It holds 3 reactions and 3 genes.
The model file names no subsystems; reactions are grouped by the subsystem or pathway that their identifiers have in BiGG, VMH, KEGG or MetaCyc, so a group may be only a fragment of its pathway.

- Butanoyl-CoA <=> Isobutyryl-CoA in the cytosol. Isobutyryl-CoA mutase (EC 5.4.99.13), no gene assigned.
- Myo-Inositol + Nicotinamide adenine dinucleotide => H+ + Nicotinamide adenine dinucleotide - reduced + 2-Inosose in the cytosol. Inositol 2-dehydrogenase (EC 1.1.1.18), encoded by SEED_fig_6666666_289154_peg_1089.
- Acetoacetate + Succinyl-CoA => Acetoacetyl-CoA + Succinate in the cytosol. 3-oxoacid CoA-transferase (Succinyl-CoA: acetoacetate) (EC 2.8.3.5), encoded by SEED_fig_6666666_289154_peg_1890 or SEED_fig_6666666_289154_peg_1891 or (SEED_fig_6666666_289154_peg_1890 and SEED_fig_6666666_289154_peg_1891).

Genes: SEED_fig_6666666_289154_peg_1089, SEED_fig_6666666_289154_peg_1890, SEED_fig_6666666_289154_peg_1891